Pathway: Biosynthesis of secondary metabolites - Klebsiella pneumoniae subsp. pneumoniae HS11286 (part 1 of 3)
KEGG pathway kpm01110
Organism: Klebsiella pneumoniae subsp. pneumoniae HS11286 (Prokaryotes > Bacteria > Enterobacteria > Klebsiella)
The steps and any description are KEGG's general ones. This genome's genes are matched to them by orthology.
Class: Pathway map

## Heme biosynthesis, plants and bacteria, glutamate => heme (module M00121, complete in this genome)
1. L-Glutamate <=> L-Glutamyl-tRNA(Glu). tRNA(Glu) + L-Glutamate + ATP <=> L-Glutamyl-tRNA(Glu) + Diphosphate + AMP (R05578, EC 6.1.1.17). Catalysed by glutamyl-tRNA synthetase: KPHS_38200.
2. L-Glutamyl-tRNA(Glu) <=> (S)-4-Amino-5-oxopentanoate. L-Glutamyl-tRNA(Glu) + NADPH + H+ <=> (S)-4-Amino-5-oxopentanoate + tRNA(Glu) + NADP+ (R04109, EC 1.2.1.70). Catalysed by glutamyl-tRNA reductase: KPHS_32340.
3. (S)-4-Amino-5-oxopentanoate <=> 5-Aminolevulinate. 5-Aminolevulinate <=> (S)-4-Amino-5-oxopentanoate (R02272, EC 5.4.3.8). Catalysed by glutamate-1-semialdehyde 2,1-aminomutase: KPHS_09030.
4. 5-Aminolevulinate <=> Porphobilinogen. 2 5-Aminolevulinate <=> Porphobilinogen + 2 H2O (R00036, EC 4.2.1.24). Catalysed by porphobilinogen synthase: KPHS_10540.
5. Porphobilinogen <=> Hydroxymethylbilane. 4 Porphobilinogen + H2O <=> Hydroxymethylbilane + 4 Ammonia (R00084, EC 2.5.1.61). Catalysed by hydroxymethylbilane synthase: KPHS_01480.
6. Hydroxymethylbilane <=> Uroporphyrinogen III. Hydroxymethylbilane <=> Uroporphyrinogen III + H2O (R03165, EC 4.2.1.75). Catalysed by uroporphyrinogen-III synthase: KPHS_01470.
7. Uroporphyrinogen III <=> Coproporphyrinogen III. Uroporphyrinogen III <=> Coproporphyrinogen III + 4 CO2 (R03197, EC 4.1.1.37). Catalysed by uroporphyrinogen decarboxylase: KPHS_02160.
8. Coproporphyrinogen III <=> Protoporphyrinogen IX. Coproporphyrinogen III + Oxygen <=> Protoporphyrinogen IX + 2 CO2 + 2 H2O (R03220, EC 1.3.3.3). Catalysed by coproporphyrinogen III oxidase: KPHS_38490. Alternatively: Coproporphyrinogen III + 2 S-Adenosyl-L-methionine <=> Protoporphyrinogen IX + 2 CO2 + 2 L-Methionine + 2 5'-Deoxyadenosine (R06895, EC 1.3.98.3). Catalysed by oxygen-independent coproporphyrinogen III oxidase: KPHS_00240.
9. Protoporphyrinogen IX <=> Protoporphyrin. Protoporphyrinogen IX + 3 Quinone <=> Protoporphyrin + 3 Hydroquinone (R09489, EC 1.3.5.3). Catalysed by menaquinone-dependent protoporphyrinogen oxidase: KPHS_01900.
10. Protoporphyrin <=> Heme. Protoporphyrin + Fe2+ <=> Heme + 2 H+ (R00310, EC 4.98.1.1). Catalysed by protoporphyrin/coproporphyrin ferrochelatase: KPHS_12030.

## Valine/isoleucine biosynthesis, pyruvate => valine / 2-oxobutanoate => isoleucine (module M00019, complete in this genome)
1. Pyruvate <=> (S)-2-Acetolactate. (S)-2-Acetolactate + CO2 <=> 2 Pyruvate (R00226, EC 2.2.1.6). Catalysed by acetolactate synthase I/II/III large subunit: KPHS_01140, KPHS_07980, KPHS_30400, KPHS_41600, KPHS_44260, KPHS_52450; acetolactate synthase I/III small subunit: KPHS_07990, KPHS_52440; acetolactate synthase II small subunit: KPHS_01150.
2. (S)-2-Acetolactate <=> 3-Hydroxy-3-methyl-2-oxobutanoic acid (R05071, EC 1.1.1.86). Catalysed by ketol-acid reductoisomerase: KPHS_01200.
3. 3-Hydroxy-3-methyl-2-oxobutanoic acid <=> (R)-2,3-Dihydroxy-3-methylbutanoate. (R)-2,3-Dihydroxy-3-methylbutanoate + NADP+ <=> 3-Hydroxy-3-methyl-2-oxobutanoic acid + NADPH + H+ (R04440, EC 1.1.1.86). Catalysed by ketol-acid reductoisomerase: KPHS_01200.
Alternative to steps 2-3: (S)-2-Acetolactate => (R)-2,3-Dihydroxy-3-methylbutanoate. (R)-2,3-Dihydroxy-3-methylbutanoate + NADP+ <=> (S)-2-Acetolactate + NADPH + H+ (R04439, EC 1.1.1.86). Catalysed by ketol-acid reductoisomerase: KPHS_01200.
4. (R)-2,3-Dihydroxy-3-methylbutanoate <=> 3-Methyl-2-oxobutanoic acid. (R)-2,3-Dihydroxy-3-methylbutanoate <=> 3-Methyl-2-oxobutanoic acid + H2O (R04441, EC 4.2.1.9). Catalysed by dihydroxy-acid dehydratase: KPHS_01170.
5. 3-Methyl-2-oxobutanoic acid <=> L-Valine. L-Valine + 2-Oxoglutarate <=> 3-Methyl-2-oxobutanoic acid + L-Glutamate (R01214, EC 2.6.1.42). Catalysed by branched-chain amino acid aminotransferase: KPHS_01160.
6. New starting compound: 2-Oxobutanoate <=> (S)-2-Aceto-2-hydroxybutanoate. Pyruvate + 2-Oxobutanoate <=> (S)-2-Aceto-2-hydroxybutanoate + CO2 (R08648, EC 2.2.1.6). Catalysed by acetolactate synthase I/II/III large subunit: KPHS_01140, KPHS_07980, KPHS_30400, KPHS_41600, KPHS_44260, KPHS_52450; acetolactate synthase I/III small subunit: KPHS_07990, KPHS_52440; acetolactate synthase II small subunit: KPHS_01150.
7. (S)-2-Aceto-2-hydroxybutanoate <=> (R)-3-Hydroxy-3-methyl-2-oxopentanoate (R05069, EC 1.1.1.86). Catalysed by ketol-acid reductoisomerase: KPHS_01200.
8. (R)-3-Hydroxy-3-methyl-2-oxopentanoate <=> (R)-2,3-Dihydroxy-3-methylpentanoate. (R)-2,3-Dihydroxy-3-methylpentanoate + NADP+ <=> (R)-3-Hydroxy-3-methyl-2-oxopentanoate + NADPH + H+ (R05068, EC 1.1.1.86). Catalysed by ketol-acid reductoisomerase: KPHS_01200.
9. (R)-2,3-Dihydroxy-3-methylpentanoate <=> (S)-3-Methyl-2-oxopentanoic acid. (R)-2,3-Dihydroxy-3-methylpentanoate <=> (S)-3-Methyl-2-oxopentanoic acid + H2O (R05070, EC 4.2.1.9). Catalysed by dihydroxy-acid dehydratase: KPHS_01170.
10. (S)-3-Methyl-2-oxopentanoic acid <=> L-Isoleucine. L-Isoleucine + 2-Oxoglutarate <=> (S)-3-Methyl-2-oxopentanoic acid + L-Glutamate (R02199, EC 2.6.1.42). Catalysed by branched-chain amino acid aminotransferase: KPHS_01160.

## Histidine biosynthesis, PRPP => histidine (module M00026, complete in this genome)
1. 5-Phospho-alpha-D-ribose 1-diphosphate <=> 1-(5-Phospho-D-ribosyl)-ATP. 1-(5-Phospho-D-ribosyl)-ATP + Diphosphate <=> ATP + 5-Phospho-alpha-D-ribose 1-diphosphate (R01071, EC 2.4.2.17). Catalysed by ATP phosphoribosyltransferase: KPHS_35360.
2. 1-(5-Phospho-D-ribosyl)-ATP <=> Phosphoribosyl-AMP. 1-(5-Phospho-D-ribosyl)-ATP + H2O <=> Phosphoribosyl-AMP + Diphosphate (R04035, EC 3.6.1.31). Catalysed by phosphoribosyl-AMP cyclohydrolase / phosphoribosyl-ATP pyrophosphohydrolase: KPHS_35430.
3. Phosphoribosyl-AMP <=> 5-(5-Phospho-D-ribosylaminoformimino)-1-(5-phosphoribosyl)-imidazole-4-carboxamide. Phosphoribosyl-AMP + H2O <=> 5-(5-Phospho-D-ribosylaminoformimino)-1-(5-phosphoribosyl)-imidazole-4-carboxamide (R04037, EC 3.5.4.19). Catalysed by phosphoribosyl-AMP cyclohydrolase / phosphoribosyl-ATP pyrophosphohydrolase: KPHS_35430.
4. 5-(5-Phospho-D-ribosylaminoformimino)-1-(5-phosphoribosyl)-imidazole-4-carboxamide <=> N-(5'-Phospho-D-1'-ribulosylformimino)-5-amino-1-(5''-phospho-D-ribosyl)-4-imidazolecarboxamide (R04640, EC 5.3.1.16). Catalysed by phosphoribosylformimino-5-aminoimidazole carboxamide ribotide isomerase: KPHS_35410.
5. N-(5'-Phospho-D-1'-ribulosylformimino)-5-amino-1-(5''-phospho-D-ribosyl)-4-imidazolecarboxamide <=> D-erythro-1-(Imidazol-4-yl)glycerol 3-phosphate. N-(5'-Phospho-D-1'-ribulosylformimino)-5-amino-1-(5''-phospho-D-ribosyl)-4-imidazolecarboxamide + L-Glutamine <=> D-erythro-1-(Imidazol-4-yl)glycerol 3-phosphate + 1-(5'-Phosphoribosyl)-5-amino-4-imidazolecarboxamide + L-Glutamate (R04558, EC 4.3.2.10). Catalysed by imidazole glycerol-phosphate synthase subunit HisF: KPHS_35420; imidazole glycerol-phosphate synthase subunit HisH: KPHS_35400.
6. D-erythro-1-(Imidazol-4-yl)glycerol 3-phosphate <=> 3-(Imidazol-4-yl)-2-oxopropyl phosphate. D-erythro-1-(Imidazol-4-yl)glycerol 3-phosphate <=> 3-(Imidazol-4-yl)-2-oxopropyl phosphate + H2O (R03457, EC 4.2.1.19). Catalysed by imidazoleglycerol-phosphate dehydratase / histidinol-phosphatase: KPHS_35390.
7. 3-(Imidazol-4-yl)-2-oxopropyl phosphate <=> L-Histidinol phosphate. L-Histidinol phosphate + 2-Oxoglutarate <=> 3-(Imidazol-4-yl)-2-oxopropyl phosphate + L-Glutamate (R03243, EC 2.6.1.9). Catalysed by histidinol-phosphate aminotransferase: KPHS_35380.
8. L-Histidinol phosphate <=> L-Histidinol. L-Histidinol phosphate + H2O <=> L-Histidinol + Orthophosphate (R03013, EC 3.1.3.15). Catalysed by imidazoleglycerol-phosphate dehydratase / histidinol-phosphatase: KPHS_35390.
9. L-Histidinol <=> L-Histidinal. L-Histidinol + NAD+ <=> L-Histidinal + NADH + H+ (R03012, EC 1.1.1.23). Catalysed by histidinol dehydrogenase: KPHS_35370.
10. L-Histidinal <=> L-Histidine. L-Histidinal + H2O + NAD+ <=> L-Histidine + NADH + H+ (R01163, EC 1.1.1.23). Catalysed by histidinol dehydrogenase: KPHS_35370.

## Riboflavin biosynthesis, plants and bacteria, GTP => riboflavin/FMN/FAD (module M00125, complete in this genome)
1. GTP <=> 2,5-Diamino-6-(5-phospho-D-ribosylamino)pyrimidin-4(3H)-one. GTP + 4 H2O <=> Formate + 2,5-Diamino-6-(5-phospho-D-ribosylamino)pyrimidin-4(3H)-one + 2 Orthophosphate (R00425, EC 3.5.4.25). Catalysed by GTP cyclohydrolase II: KPHS_21800.
2. 2,5-Diamino-6-(5-phospho-D-ribosylamino)pyrimidin-4(3H)-one <=> 5-Amino-6-(5'-phosphoribosylamino)uracil. 2,5-Diamino-6-(5-phospho-D-ribosylamino)pyrimidin-4(3H)-one + H2O <=> 5-Amino-6-(5'-phosphoribosylamino)uracil + Ammonia (R03459, EC 3.5.4.26). Catalysed by diaminohydroxyphosphoribosylaminopyrimidine deaminase / 5-amino-6-(5-phosphoribosylamino)uracil reductase: KPHS_11060.
3. 5-Amino-6-(5'-phosphoribosylamino)uracil <=> 5-Amino-6-(5'-phospho-D-ribitylamino)uracil. 5-Amino-6-(5'-phospho-D-ribitylamino)uracil + NADP+ <=> 5-Amino-6-(5'-phosphoribosylamino)uracil + NADPH + H+ (R03458, EC 1.1.1.193). Catalysed by diaminohydroxyphosphoribosylaminopyrimidine deaminase / 5-amino-6-(5-phosphoribosylamino)uracil reductase: KPHS_11060.
4. 5-Amino-6-(5'-phospho-D-ribitylamino)uracil <=> 5-Amino-6-(1-D-ribitylamino)uracil. 5-Amino-6-(5'-phospho-D-ribitylamino)uracil + H2O <=> 5-Amino-6-(1-D-ribitylamino)uracil + Orthophosphate (R07280, EC 3.1.3.104). Catalysed by FMN hydrolase / 5-amino-6-(5-phospho-D-ribitylamino)uracil phosphatase: KPHS_17100; FMN hydrolase / 5-amino-6-(5-phospho-D-ribitylamino)uracil phosphatase: KPHS_01560.
5. New starting compound: D-Ribulose 5-phosphate <=> L-3,4-Dihydroxybutan-2-one 4-phosphate. D-Ribulose 5-phosphate <=> L-3,4-Dihydroxybutan-2-one 4-phosphate + Formate (R07281, EC 4.1.99.12). Catalysed by 3,4-dihydroxy 2-butanone 4-phosphate synthase: KPHS_45810.
6. 5-Amino-6-(1-D-ribitylamino)uracil + L-3,4-Dihydroxybutan-2-one 4-phosphate <=> 6,7-Dimethyl-8-(D-ribityl)lumazine. 5-Amino-6-(1-D-ribitylamino)uracil + L-3,4-Dihydroxybutan-2-one 4-phosphate <=> 6,7-Dimethyl-8-(D-ribityl)lumazine + 2 H2O + Orthophosphate (R04457, EC 2.5.1.78). Catalysed by 6,7-dimethyl-8-ribityllumazine synthase: KPHS_11070.
7. 6,7-Dimethyl-8-(D-ribityl)lumazine <=> Riboflavin. 2 6,7-Dimethyl-8-(D-ribityl)lumazine <=> Riboflavin + 5-Amino-6-(1-D-ribitylamino)uracil (R00066, EC 2.5.1.9). Catalysed by riboflavin synthase: KPHS_29810.
8. Riboflavin <=> FMN. ATP + Riboflavin <=> ADP + FMN (R00549, EC 2.7.1.26). Catalysed by riboflavin kinase / FMN adenylyltransferase: KPHS_07300.
9. FMN <=> FAD. ATP + FMN <=> Diphosphate + FAD (R00161, EC 2.7.7.2). Catalysed by riboflavin kinase / FMN adenylyltransferase: KPHS_07300.

## Menaquinone biosynthesis, chorismate (+ polyprenyl-PP) => menaquinol (module M00116, complete in this genome)
1. Chorismate <=> Isochorismate (R01717, EC 5.4.4.2). Catalysed by isochorismate synthase: KPHS_14460; menaquinone-specific isochorismate synthase: KPHS_37300.
2. Isochorismate <=> 2-Succinyl-5-enolpyruvyl-6-hydroxy-3-cyclohexene-1-carboxylate. Isochorismate + 2-Oxoglutarate <=> 2-Succinyl-5-enolpyruvyl-6-hydroxy-3-cyclohexene-1-carboxylate + CO2 (R08165, EC 2.2.1.9). Catalysed by 2-succinyl-5-enolpyruvyl-6-hydroxy-3-cyclohexene-1-carboxylate synthase: KPHS_37290.
3. 2-Succinyl-5-enolpyruvyl-6-hydroxy-3-cyclohexene-1-carboxylate <=> (1R,6R)-6-Hydroxy-2-succinylcyclohexa-2,4-diene-1-carboxylate. 2-Succinyl-5-enolpyruvyl-6-hydroxy-3-cyclohexene-1-carboxylate <=> (1R,6R)-6-Hydroxy-2-succinylcyclohexa-2,4-diene-1-carboxylate + Pyruvate (R08166, EC 4.2.99.20). Catalysed by 2-succinyl-6-hydroxy-2,4-cyclohexadiene-1-carboxylate synthase: KPHS_37280.
4. (1R,6R)-6-Hydroxy-2-succinylcyclohexa-2,4-diene-1-carboxylate <=> 2-Succinylbenzoate. 2-Succinylbenzoate + H2O <=> (1R,6R)-6-Hydroxy-2-succinylcyclohexa-2,4-diene-1-carboxylate (R04031, EC 4.2.1.113). Catalysed by o-succinylbenzoate synthase: KPHS_37260.
5. 2-Succinylbenzoate <=> 2-Succinylbenzoyl-CoA. ATP + 2-Succinylbenzoate + CoA <=> AMP + Diphosphate + 2-Succinylbenzoyl-CoA (R04030, EC 6.2.1.26). Catalysed by o-succinylbenzoate---CoA ligase: KPHS_37250.
6. 2-Succinylbenzoyl-CoA <=> 1,4-Dihydroxy-2-naphthoyl-CoA. 2-Succinylbenzoyl-CoA <=> 1,4-Dihydroxy-2-naphthoyl-CoA + H2O (R07263, EC 4.1.3.36). Catalysed by naphthoate synthase: KPHS_37270.
7. 1,4-Dihydroxy-2-naphthoyl-CoA <=> 1,4-Dihydroxy-2-naphthoate. 1,4-Dihydroxy-2-naphthoyl-CoA + H2O <=> 1,4-Dihydroxy-2-naphthoate + CoA (R07262, EC 3.1.2.28). Catalysed by 1,4-dihydroxy-2-naphthoyl-CoA hydrolase: KPHS_31480.
8. 1,4-Dihydroxy-2-naphthoate + all-trans-Polyprenyl diphosphate <=> Demethylmenaquinol. all-trans-Polyprenyl diphosphate + 1,4-Dihydroxy-2-naphthoate <=> Demethylmenaquinol + Diphosphate + CO2 (R10757, EC 2.5.1.74). Catalysed by 1,4-dihydroxy-2-naphthoate polyprenyltransferase: KPHS_00770.
9. Demethylmenaquinol <=> Menaquinol. Demethylmenaquinol + S-Adenosyl-L-methionine <=> Menaquinol + S-Adenosyl-L-homocysteine (R09736, EC 2.1.1.163). Catalysed by demethylmenaquinone methyltransferase / 2-methoxy-6-polyprenyl-1,4-benzoquinol methylase: KPHS_01740.

## Ubiquinone biosynthesis, prokaryotes, chorismate (+ polyprenyl-PP) => ubiquinol (module M00117, complete in this genome)
1. Chorismate <=> 4-Hydroxybenzoate. 4-Hydroxybenzoate + Pyruvate <=> Chorismate (R01302, EC 4.1.3.40). Catalysed by chorismate lyase: KPHS_02620.
2. 4-Hydroxybenzoate + all-trans-Polyprenyl diphosphate <=> 4-Hydroxy-3-polyprenylbenzoate. all-trans-Polyprenyl diphosphate + 4-Hydroxybenzoate <=> 4-Hydroxy-3-polyprenylbenzoate + Diphosphate (R05000, EC 2.5.1.39). Catalysed by 4-hydroxybenzoate polyprenyltransferase: KPHS_02630.
3. 4-Hydroxy-3-polyprenylbenzoate <=> 2-Polyprenylphenol. 2-Polyprenylphenol + CO2 <=> 4-Hydroxy-3-polyprenylbenzoate (R04985, EC 4.1.1.98). Catalysed by 4-hydroxy-3-polyprenylbenzoate decarboxylase: KPHS_01830; flavin prenyltransferase: KPHS_37700, KPHS_41730.
4. 2-Polyprenylphenol <=> 2-Polyprenyl-6-hydroxyphenol. 2-Polyprenylphenol + NADPH + H+ + Oxygen <=> 2-Polyprenyl-6-hydroxyphenol + NADP+ + H2O (R08768, EC 1.14.13.240). Catalysed by 2-polyprenylphenol 6-hydroxylase: KPHS_44070.
5. 2-Polyprenyl-6-hydroxyphenol <=> 2-Polyprenyl-6-methoxyphenol. 2-Polyprenyl-6-hydroxyphenol + S-Adenosyl-L-methionine <=> 2-Polyprenyl-6-methoxyphenol + S-Adenosyl-L-homocysteine (R08769, EC 2.1.1.222). Catalysed by 2-polyprenyl-6-hydroxyphenyl methylase / 3-demethylubiquinone-9 3-methyltransferase: KPHS_37070.
6. 2-Polyprenyl-6-methoxyphenol <=> 2-Methoxy-6-all-trans-polyprenyl-1,4-benzoquinol. 2-Polyprenyl-6-methoxyphenol + Oxygen <=> 2-Methoxy-6-all-trans-polyprenyl-1,4-benzoquinol + H2O (R12658, EC 1.14.13.-). Catalysed by 2-octaprenyl-6-methoxyphenol hydroxylase: KPHS_44080.
7. 2-Methoxy-6-all-trans-polyprenyl-1,4-benzoquinol <=> 5-Methoxy-2-methyl-3-(all-trans-polyprenyl)benzene-1,4-diol. S-Adenosyl-L-methionine + 2-Methoxy-6-all-trans-polyprenyl-1,4-benzoquinol <=> S-Adenosyl-L-homocysteine + 5-Methoxy-2-methyl-3-(all-trans-polyprenyl)benzene-1,4-diol (R09737, EC 2.1.1.201). Catalysed by demethylmenaquinone methyltransferase / 2-methoxy-6-polyprenyl-1,4-benzoquinol methylase: KPHS_01740.
8. 5-Methoxy-2-methyl-3-(all-trans-polyprenyl)benzene-1,4-diol <=> 3-Demethylubiquinol. 5-Methoxy-2-methyl-3-(all-trans-polyprenyl)benzene-1,4-diol + Reduced acceptor + Oxygen <=> 3-Demethylubiquinol + Acceptor + H2O (R12067, EC 1.14.99.60). Catalysed by 3-demethoxyubiquinol 3-hydroxylase: KPHS_15270.
9. 3-Demethylubiquinol <=> Ubiquinol. S-Adenosyl-L-methionine + 3-Demethylubiquinol <=> S-Adenosyl-L-homocysteine + Ubiquinol (R12657, EC 2.1.1.64). Catalysed by 2-polyprenyl-6-hydroxyphenyl methylase / 3-demethylubiquinone-9 3-methyltransferase: KPHS_37070.

## C5 isoprenoid biosynthesis, non-mevalonate pathway (module M00096, complete in this genome)
1. D-Glyceraldehyde 3-phosphate + Pyruvate <=> 1-Deoxy-D-xylulose 5-phosphate. Pyruvate + D-Glyceraldehyde 3-phosphate <=> 1-Deoxy-D-xylulose 5-phosphate + CO2 (R05636, EC 2.2.1.7). Catalysed by 1-deoxy-D-xylulose-5-phosphate synthase: KPHS_11120.
2. 1-Deoxy-D-xylulose 5-phosphate <=> 2-C-Methyl-D-erythritol 4-phosphate. 2-C-Methyl-D-erythritol 4-phosphate + NADP+ <=> 1-Deoxy-D-xylulose 5-phosphate + NADPH + H+ (R05688, EC 1.1.1.267). Catalysed by 1-deoxy-D-xylulose-5-phosphate reductoisomerase: KPHS_09200.
3. 2-C-Methyl-D-erythritol 4-phosphate <=> 4-(Cytidine 5'-diphospho)-2-C-methyl-D-erythritol. 2-C-Methyl-D-erythritol 4-phosphate + CTP <=> 4-(Cytidine 5'-diphospho)-2-C-methyl-D-erythritol + Diphosphate (R05633, EC 2.7.7.60). Catalysed by 2-C-methyl-D-erythritol 4-phosphate cytidylyltransferase: KPHS_41840.
4. 4-(Cytidine 5'-diphospho)-2-C-methyl-D-erythritol <=> 2-Phospho-4-(cytidine 5'-diphospho)-2-C-methyl-D-erythritol. 4-(Cytidine 5'-diphospho)-2-C-methyl-D-erythritol + ATP <=> 2-Phospho-4-(cytidine 5'-diphospho)-2-C-methyl-D-erythritol + ADP (R05634, EC 2.7.1.148). Catalysed by 4-diphosphocytidyl-2-C-methyl-D-erythritol kinase: KPHS_32360.
5. 2-Phospho-4-(cytidine 5'-diphospho)-2-C-methyl-D-erythritol <=> 2-C-Methyl-D-erythritol 2,4-cyclodiphosphate. 2-Phospho-4-(cytidine 5'-diphospho)-2-C-methyl-D-erythritol <=> 2-C-Methyl-D-erythritol 2,4-cyclodiphosphate + CMP (R05637, EC 4.6.1.12). Catalysed by 2-C-methyl-D-erythritol 2,4-cyclodiphosphate synthase: KPHS_41830.
6. 2-C-Methyl-D-erythritol 2,4-cyclodiphosphate <=> 1-Hydroxy-2-methyl-2-butenyl 4-diphosphate. 2-C-Methyl-D-erythritol 2,4-cyclodiphosphate + 2 Reduced ferredoxin <=> 1-Hydroxy-2-methyl-2-butenyl 4-diphosphate + H2O + 2 Oxidized ferredoxin (R08689, EC 1.17.7.1). Catalysed by (E)-4-hydroxy-3-methylbut-2-enyl-diphosphate synthase: KPHS_39170. Alternatively: 1-Hydroxy-2-methyl-2-butenyl 4-diphosphate + H2O + Oxidized flavodoxin <=> 2-C-Methyl-D-erythritol 2,4-cyclodiphosphate + Reduced flavodoxin (R10859, EC 1.17.7.3). Catalysed by (E)-4-hydroxy-3-methylbut-2-enyl-diphosphate synthase: KPHS_39170.
7. 1-Hydroxy-2-methyl-2-butenyl 4-diphosphate <=> Isopentenyl diphosphate. 1-Hydroxy-2-methyl-2-butenyl 4-diphosphate + 2 Reduced ferredoxin + 2 H+ <=> Isopentenyl diphosphate + 2 Oxidized ferredoxin + H2O (R05884, EC 1.17.7.4). Catalysed by 4-hydroxy-3-methylbut-2-en-1-yl diphosphate reductase: KPHS_07340.
8. Isopentenyl diphosphate <=> Dimethylallyl diphosphate (R01123, EC 5.3.3.2). Catalysed by isopentenyl-diphosphate Delta-isomerase: KPHS_43850.

## Siroheme biosynthesis, glutamyl-tRNA => siroheme (module M00846, complete in this genome)
1. L-Glutamyl-tRNA(Glu) <=> (S)-4-Amino-5-oxopentanoate. Reaction R04109 (KPHS_32340), as in step 2 of module M00121.
2. (S)-4-Amino-5-oxopentanoate <=> 5-Aminolevulinate. Reaction R02272 (KPHS_09030), as in step 3 of module M00121.
3. 5-Aminolevulinate <=> Porphobilinogen. Reaction R00036 (KPHS_10540), as in step 4 of module M00121.
4. Porphobilinogen <=> Hydroxymethylbilane. Reaction R00084 (KPHS_01480), as in step 5 of module M00121.
5. Hydroxymethylbilane <=> Uroporphyrinogen III. Reaction R03165 (KPHS_01470), as in step 6 of module M00121.
6. Uroporphyrinogen III <=> Precorrin 2. 2 S-Adenosyl-L-methionine + Uroporphyrinogen III <=> 2 S-Adenosyl-L-homocysteine + Precorrin 2 (R03194, EC 2.1.1.107). Catalysed by uroporphyrin-III C-methyltransferase / precorrin-2 dehydrogenase / sirohydrochlorin ferrochelatase: KPHS_41900, KPHS_49060; uroporphyrin-III C-methyltransferase: KPHS_01460.
7. Precorrin 2 <=> Sirohydrochlorin. Precorrin 2 + NAD+ <=> Sirohydrochlorin + NADH + H+ (R03947, EC 1.3.1.76). Catalysed by uroporphyrin-III C-methyltransferase / precorrin-2 dehydrogenase / sirohydrochlorin ferrochelatase: KPHS_41900, KPHS_49060.
8. Sirohydrochlorin <=> Siroheme. Siroheme + 2 H+ <=> Fe2+ + Sirohydrochlorin (R02864, EC 4.99.1.4). Catalysed by uroporphyrin-III C-methyltransferase / precorrin-2 dehydrogenase / sirohydrochlorin ferrochelatase: KPHS_41900, KPHS_49060.

## Ubiquinone biosynthesis, O2-independent, prokaryotes, chorismate (+ polyprenyl-PP) => ubiquinol (module M00989, complete in this genome)
1. Chorismate <=> 4-Hydroxybenzoate. Reaction R01302 (KPHS_02620), as in step 1 of module M00117.
2. 4-Hydroxybenzoate + all-trans-Polyprenyl diphosphate <=> 4-Hydroxy-3-polyprenylbenzoate. Reaction R05000 (KPHS_02630), as in step 2 of module M00117.
3. 4-Hydroxy-3-polyprenylbenzoate <=> 2-Polyprenylphenol. Reaction R04985 (KPHS_01830, KPHS_37700, KPHS_41730), as in step 3 of module M00117.
4. 2-Polyprenylphenol <=> 2-Polyprenyl-6-hydroxyphenol. 2-Polyprenylphenol + Prephenate + Acceptor <=> 2-Polyprenyl-6-hydroxyphenol + Phenylpyruvate + CO2 + Reduced acceptor (R13439, EC 1.97.1.15). Catalysed by 2-(all-trans-polyprenyl)phenol 6-hydroxylase (prephenate) UbiU: KPHS_47030; 2-(all-trans-polyprenyl)phenol 6-hydroxylase (prephenate) UbiV: KPHS_47040.
5. 2-Polyprenyl-6-hydroxyphenol <=> 2-Polyprenyl-6-methoxyphenol. Reaction R08769 (KPHS_37070), as in step 5 of module M00117.
6. 2-Polyprenyl-6-methoxyphenol <=> 2-Methoxy-6-all-trans-polyprenyl-1,4-benzoquinol. 2-Polyprenyl-6-methoxyphenol + Prephenate + Acceptor <=> 2-Methoxy-6-all-trans-polyprenyl-1,4-benzoquinol + Phenylpyruvate + CO2 + Reduced acceptor (R13440, EC 1.97.1.15). Catalysed by 2-(all-trans-polyprenyl)phenol 6-hydroxylase (prephenate) UbiU: KPHS_47030; 2-(all-trans-polyprenyl)phenol 6-hydroxylase (prephenate) UbiV: KPHS_47040.
7. 2-Methoxy-6-all-trans-polyprenyl-1,4-benzoquinol <=> 5-Methoxy-2-methyl-3-(all-trans-polyprenyl)benzene-1,4-diol. Reaction R09737 (KPHS_01740), as in step 7 of module M00117.
8. 5-Methoxy-2-methyl-3-(all-trans-polyprenyl)benzene-1,4-diol <=> 3-Demethylubiquinol. 5-Methoxy-2-methyl-3-(all-trans-polyprenyl)benzene-1,4-diol + Prephenate + Acceptor <=> 3-Demethylubiquinol + Phenylpyruvate + CO2 + Reduced acceptor (R13441, EC 1.97.1.15). Catalysed by 2-(all-trans-polyprenyl)phenol 6-hydroxylase (prephenate) UbiU: KPHS_47030; 2-(all-trans-polyprenyl)phenol 6-hydroxylase (prephenate) UbiV: KPHS_47040.
9. 3-Demethylubiquinol <=> Ubiquinol. Reaction R12657 (KPHS_37070), as in step 9 of module M00117.

## Shikimate pathway, phosphoenolpyruvate + erythrose-4P => chorismate (module M00022, complete in this genome)
1. Phosphoenolpyruvate + D-Erythrose 4-phosphate <=> 2-Dehydro-3-deoxy-D-arabino-heptonate 7-phosphate. Phosphoenolpyruvate + D-Erythrose 4-phosphate + H2O <=> 2-Dehydro-3-deoxy-D-arabino-heptonate 7-phosphate + Orthophosphate (R01826, EC 2.5.1.54). Catalysed by 3-deoxy-7-phosphoheptulonate synthase: KPHS_15900, KPHS_31550, KPHS_39930.
2. 2-Dehydro-3-deoxy-D-arabino-heptonate 7-phosphate <=> 3-Dehydroquinate. 2-Dehydro-3-deoxy-D-arabino-heptonate 7-phosphate <=> 3-Dehydroquinate + Orthophosphate (R03083, EC 4.2.3.4). Catalysed by 3-dehydroquinate synthase: KPHS_49120.
3. 3-Dehydroquinate <=> 3-Dehydroshikimate. 3-Dehydroquinate <=> 3-Dehydroshikimate + H2O (R03084, EC 4.2.1.10). Catalysed by 3-dehydroquinate dehydratase I: KPHS_07880; 3-dehydroquinate dehydratase II: KPHS_47950.
4. 3-Dehydroshikimate <=> Shikimate. Shikimate + NADP+ <=> 3-Dehydroshikimate + NADPH + H+ (R02413, EC 1.1.1.25). Catalysed by shikimate dehydrogenase: KPHS_02350, KPHS_48310.
5. Shikimate <=> Shikimate 3-phosphate. ATP + Shikimate <=> ADP + Shikimate 3-phosphate (R02412, EC 2.7.1.71). Catalysed by shikimate kinase: KPHS_10700, KPHS_49130.
6. Shikimate 3-phosphate <=> 5-O-(1-Carboxyvinyl)-3-phosphoshikimate. Phosphoenolpyruvate + Shikimate 3-phosphate <=> Orthophosphate + 5-O-(1-Carboxyvinyl)-3-phosphoshikimate (R03460, EC 2.5.1.19). Catalysed by 3-phosphoshikimate 1-carboxyvinyltransferase: KPHS_18160.
7. 5-O-(1-Carboxyvinyl)-3-phosphoshikimate <=> Chorismate. 5-O-(1-Carboxyvinyl)-3-phosphoshikimate <=> Chorismate + Orthophosphate (R01714, EC 4.2.3.5). Catalysed by chorismate synthase: KPHS_37880.

## Tryptophan biosynthesis, chorismate => tryptophan (module M00023, complete in this genome)
1. Chorismate <=> Anthranilate. Chorismate + Ammonia <=> Anthranilate + Pyruvate + H2O (R00985, EC 4.1.3.27). Catalysed by anthranilate synthase component I: KPHS_21630; anthranilate synthase/phosphoribosyltransferase: KPHS_21620. Alternatively: Chorismate + L-Glutamine <=> Anthranilate + Pyruvate + L-Glutamate (R00986, EC 4.1.3.27). Catalysed by anthranilate synthase component I: KPHS_21630; anthranilate synthase/phosphoribosyltransferase: KPHS_21620.
2. Anthranilate <=> N-(5-Phospho-D-ribosyl)anthranilate. N-(5-Phospho-D-ribosyl)anthranilate + Diphosphate <=> Anthranilate + 5-Phospho-alpha-D-ribose 1-diphosphate (R01073, EC 2.4.2.18). Catalysed by anthranilate synthase/phosphoribosyltransferase: KPHS_21620.
3. N-(5-Phospho-D-ribosyl)anthranilate <=> 1-(2-Carboxyphenylamino)-1-deoxy-D-ribulose 5-phosphate (R03509, EC 5.3.1.24). Catalysed by indole-3-glycerol phosphate synthase / phosphoribosylanthranilate isomerase: KPHS_21610.
4. 1-(2-Carboxyphenylamino)-1-deoxy-D-ribulose 5-phosphate <=> Indoleglycerol phosphate. 1-(2-Carboxyphenylamino)-1-deoxy-D-ribulose 5-phosphate <=> Indoleglycerol phosphate + CO2 + H2O (R03508, EC 4.1.1.48). Catalysed by indole-3-glycerol phosphate synthase / phosphoribosylanthranilate isomerase: KPHS_21610.
5. Indoleglycerol phosphate <=> L-Tryptophan. L-Serine + Indoleglycerol phosphate <=> L-Tryptophan + D-Glyceraldehyde 3-phosphate + H2O (R02722, EC 4.2.1.20). Catalysed by tryptophan synthase alpha chain: KPHS_21590; tryptophan synthase beta chain: KPHS_21600.

## Glyoxylate cycle (module M00012, complete in this genome)
1. Acetyl-CoA + Oxaloacetate <=> Citrate. Citrate + CoA <=> Acetyl-CoA + H2O + Oxaloacetate (R00351, EC 2.3.3.1). Catalysed by citrate synthase: KPHS_12970, KPHS_15630.
2. Citrate <=> cis-Aconitate. Citrate <=> cis-Aconitate + H2O (R01325, EC 4.2.1.3). Catalysed by aconitate hydratase: KPHS_21790; aconitate hydratase 2 / 2-methylisocitrate dehydratase: KPHS_08450.
3. cis-Aconitate <=> Isocitrate. Isocitrate <=> cis-Aconitate + H2O (R01900, EC 4.2.1.3). Catalysed by aconitate hydratase: KPHS_21790; aconitate hydratase 2 / 2-methylisocitrate dehydratase: KPHS_08450.
4. Isocitrate <=> Glyoxylate. Isocitrate <=> Succinate + Glyoxylate (R00479, EC 4.1.3.1). Catalysed by isocitrate/methylisocitrate lyase: KPHS_02300.
5. Acetyl-CoA + Glyoxylate <=> (S)-Malate. (S)-Malate + CoA <=> Acetyl-CoA + H2O + Glyoxylate (R00472, EC 2.3.3.9). Catalysed by malate synthase: KPHS_02290.
6. (S)-Malate <=> Oxaloacetate. (S)-Malate + NAD+ <=> Oxaloacetate + NADH + H+ (R00342, EC 1.1.1.37). Catalysed by malate dehydrogenase: KPHS_47750.

## Threonine biosynthesis, aspartate => homoserine => threonine (module M00018, complete in this genome)
1. L-Aspartate <=> 4-Phospho-L-aspartate. ATP + L-Aspartate <=> ADP + 4-Phospho-L-aspartate (R00480, EC 2.7.2.4). Catalysed by aspartate kinase: KPHS_02460; bifunctional aspartokinase / homoserine dehydrogenase 1: KPHS_07120; bifunctional aspartokinase / homoserine dehydrogenase 2: KPHS_00870.
2. 4-Phospho-L-aspartate <=> L-Aspartate 4-semialdehyde. L-Aspartate 4-semialdehyde + Orthophosphate + NADP+ <=> 4-Phospho-L-aspartate + NADPH + H+ (R02291, EC 1.2.1.11). Catalysed by aspartate-semialdehyde dehydrogenase: KPHS_27230, KPHS_49510.
3. L-Aspartate 4-semialdehyde <=> L-Homoserine. L-Homoserine + NAD+ <=> L-Aspartate 4-semialdehyde + NADH + H+ (R01773, EC 1.1.1.3). Catalysed by bifunctional aspartokinase / homoserine dehydrogenase 1: KPHS_07120; bifunctional aspartokinase / homoserine dehydrogenase 2: KPHS_00870. Alternatively: L-Homoserine + NADP+ <=> L-Aspartate 4-semialdehyde + NADPH + H+ (R01775, EC 1.1.1.3). Catalysed by bifunctional aspartokinase / homoserine dehydrogenase 1: KPHS_07120; bifunctional aspartokinase / homoserine dehydrogenase 2: KPHS_00870.
4. L-Homoserine <=> O-Phospho-L-homoserine. ATP + L-Homoserine <=> ADP + O-Phospho-L-homoserine (R01771, EC 2.7.1.39). Catalysed by homoserine kinase: KPHS_07130.
5. O-Phospho-L-homoserine <=> L-Threonine. O-Phospho-L-homoserine + H2O <=> L-Threonine + Orthophosphate (R01466, EC 4.2.3.1). Catalysed by threonine synthase: KPHS_07140.

## Pantothenate biosynthesis, valine/L-aspartate => pantothenate (module M00119, complete in this genome)
1. L-Valine <=> 3-Methyl-2-oxobutanoic acid. Reaction R01214 (KPHS_01160), as in step 5 of module M00019.
2. 3-Methyl-2-oxobutanoic acid <=> 2-Dehydropantoate. 5,10-Methylenetetrahydrofolate + 3-Methyl-2-oxobutanoic acid + H2O <=> Tetrahydrofolate + 2-Dehydropantoate (R01226, EC 2.1.2.11). Catalysed by 3-methyl-2-oxobutanoate hydroxymethyltransferase: KPHS_08680.
3. 2-Dehydropantoate <=> (R)-Pantoate. (R)-Pantoate + NADP+ <=> 2-Dehydropantoate + NADPH + H+ (R02472, EC 1.1.1.169). Catalysed by 2-dehydropantoate 2-reductase: KPHS_11180, KPHS_23650.
4. New starting compound: L-Aspartate <=> beta-Alanine. L-Aspartate <=> beta-Alanine + CO2 (R00489, EC 4.1.1.11). Catalysed by aspartate 1-decarboxylase: KPHS_08660.
5. (R)-Pantoate + beta-Alanine <=> Pantothenate. ATP + (R)-Pantoate + beta-Alanine <=> AMP + Diphosphate + Pantothenate (R02473, EC 6.3.2.1). Catalysed by pantoate--beta-alanine ligase: KPHS_08670.

## Leucine biosynthesis, 2-oxoisovalerate => 2-oxoisocaproate (module M00432, complete in this genome)
1. 3-Methyl-2-oxobutanoic acid + Acetyl-CoA <=> alpha-Isopropylmalate. alpha-Isopropylmalate + CoA <=> Acetyl-CoA + 3-Methyl-2-oxobutanoic acid + H2O (R01213, EC 2.3.3.13). Catalysed by 2-isopropylmalate synthase: KPHS_07950, KPHS_40910.
